One subsystem of 623.0 (lanl/friendlyNets), a genome-scale metabolic model of Shigella flexneri: 7 reactions and 5 genes.
The model file names no subsystems; reactions are grouped by the subsystem or pathway that their identifiers have in BiGG, VMH, KEGG or MetaCyc, so a group may be only a fragment of its pathway.

- Ala-Ala + UDP-N-acetylmuramoyl-L-alanyl-gamma-D-glutamyl-L-lysine + ATP → ADP + Phosphate + H+ + UDPMurAc(oyl-L-Ala-D-gamma-Glu-L-Lys-D-Ala-D-Ala) in the cytosol. UDP-N-acetylmuramoyl-L-alanyl-D-glutamyl-L-lysine:alanyl-D-alanine (EC 6.3.2.10), encoded by QKW72776.1.
- Undecaprenylphosphate + UDPMurAc(oyl-L-Ala-D-gamma-Glu-L-Lys-D-Ala-D-Ala) ⇌ MurAc(oyl-L-Ala-D-gamma-Glu-L-Lys-D-Ala-D-Ala)-diphospho- undecaprenol + UMP in the cytosol. UDPMurAc(oyl-L-Ala-D-gamma-Glu-L-Lys-D-Ala-D-Ala):undecaprenyl-phosphate phospho-N-acetylmuramoyl-pentapeptide-transferase (EC 2.7.8.13), encoded by QKW72775.1.
- UDP-N-acetylmuramoyl-L-alanyl-D-glutamyl-6-carboxy-L-lysyl-D-alanyl- D-alanine + Undecaprenylphosphate ⇌ UMP + Undecaprenyl-diphospho-N-acetylmuramoyl-L-alanyl-D-glutamyl-meso-2-6-diaminopimeloyl-D-alanyl-D-alanine in the cytosol. UDP-N-acetylmuramoyl-L-alanyl-gamma-D-glutamyl-meso-2,6-diaminopimeloyl-D-alanyl-D-alanine:undecaprenyl-phosphate phospho-N-acetylmuramoyl-pentapeptide-transferase (EC 2.7.8.13), encoded by QKW72775.1.
- UDP-N-acetylglucosamine + Undecaprenyl-diphospho-N-acetylmuramoyl-L-alanyl-D-glutamyl-meso-2-6-diaminopimeloyl-D-alanyl-D-alanine ⇌ UDP + Undecaprenyl-diphospho-N-acetylmuramoyl--N-acetylglucosamine-L-ala-D-glu-meso-2-6-diaminopimeloyl-D-ala-D-ala in the cytosol. UDP-N-acetyl-D-glucosamine:undecaprenyl-diphospho-N-acetylmuramoyl-L-alanyl-gamma-D-glutamyl-meso-2,6-diaminopimeloyl-D-alanyl-D-alanine 4-beta-N-acetylglucosaminlytransferase (EC 2.4.1.227), encoded by QKW72773.1.
- UDP-N-acetylglucosamine + MurAc(oyl-L-Ala-D-gamma-Glu-L-Lys-D-Ala-D-Ala)-diphospho- undecaprenol ⇌ UDP + Undecaprenyl-diphospho-N-acetylmuramoyl-(N-acetylglucosamine)-L-alanyl-gamma-D-glutamyl-L-lysyl-D-alanyl-D-alanine in the cytosol. UDP-N-acetyl-D-glucosamine:N-acetyl-alpha-D-muramyl(oyl-L-Ala-gamma-D-Glu-L-Lys-D-Ala-D-Ala)-diphosphoundecaprenol 4-beta-N-acetylglucosaminlytransferase (EC 2.4.1.227), encoded by QKW72773.1.
- Undecaprenyl-diphospho-N-acetylmuramoyl-(N-acetylglucosamine)-L-alanyl-gamma-D-glutamyl-L-lysyl-D-alanyl-D-alanine + ATP + NH3 → Undecaprenyl-diphospho-N-acetylmuramoyl-(N-acetylglucosamine)-L-alanyl-D-isoglutaminyl-L-lysyl-D-alanyl-D-alanine + ADP + Phosphate + H+ in the cytosol. Undecaprenyl-diphospho-N-acetylmuramoyl-(N-acetylglucosamine)-L-alanyl-gamma-D-glutamyl-L-lysyl-D-alanyl-D-alanine:ammonia ligase (ADP-forming) (EC 6.3.5.-), encoded by QKW73255.1.
- H2O + Bactoprenyl diphosphate → Phosphate + 2 H+ + Undecaprenylphosphate in the cytosol. Undecaprenyl-diphosphate phosphohydrolase (EC 3.6.1.27), encoded by QKW73951.1.

Subsystem: Peptidoglycan biosynthesis